Pathway: Metabolic pathways - Acinetobacter lanii (part 1 of 7)
KEGG pathway alj01100
Organism: Acinetobacter lanii (Prokaryotes > Bacteria > other Gammaproteobacteria > Acinetobacter)
The steps and any description are KEGG's general ones. This genome's genes are matched to them by orthology.
Class: Pathway map

Fatty acid biosynthesis, elongation (module M00083, complete in this genome)
Step 1: Acetyl-[acyl-carrier protein] + Malonyl-[acyl-carrier protein] <=> Acetoacetyl-[acp]. Acetyl-[acyl-carrier protein] + Malonyl-[acyl-carrier protein] <=> Acetoacetyl-[acp] + CO2 + Acyl-carrier protein (R04355, EC 2.3.1.41). Catalysed by 3-oxoacyl-[acyl-carrier-protein] synthase I: G8D99_11950.
Step 2: Acetoacetyl-[acp] <=> (3R)-3-Hydroxybutanoyl-[acyl-carrier protein]. (3R)-3-Hydroxybutanoyl-[acyl-carrier protein] + NADP+ <=> Acetoacetyl-[acp] + NADPH + H+ (R04533, EC 1.1.1.100). Catalysed by 3-oxoacyl-[acyl-carrier protein] reductase: fabG (G8D99_03150), G8D99_09290.
Step 3: (3R)-3-Hydroxybutanoyl-[acyl-carrier protein] <=> But-2-enoyl-[acyl-carrier protein]. (3R)-3-Hydroxybutanoyl-[acyl-carrier protein] <=> But-2-enoyl-[acyl-carrier protein] + H2O (R04428, EC 4.2.1.59). Catalysed by 3-hydroxyacyl-[acyl-carrier-protein] dehydratase: fabZ (G8D99_07100).
Step 4: But-2-enoyl-[acyl-carrier protein] <=> Butyryl-[acp]. Butyryl-[acp] + NAD+ <=> But-2-enoyl-[acyl-carrier protein] + NADH + H+ (R04429, EC 1.3.1.9). Catalysed by enoyl-[acyl-carrier protein] reductase I: G8D99_02360. Alternatively: Butyryl-[acp] + NADP+ <=> But-2-enoyl-[acyl-carrier protein] + NADPH + H+ (R04430, EC 1.3.1.10). Catalysed by enoyl-[acyl-carrier protein] reductase I: G8D99_02360.
Step 5: Butyryl-[acp] + Malonyl-[acyl-carrier protein] <=> 3-Oxohexanoyl-[acp]. Butyryl-[acp] + Malonyl-[acyl-carrier protein] <=> 3-Oxohexanoyl-[acp] + CO2 + Acyl-carrier protein (R04952, EC 2.3.1.41). Catalysed by 3-oxoacyl-[acyl-carrier-protein] synthase I: G8D99_11950.
Step 6: 3-Oxohexanoyl-[acp] <=> (3R)-3-Hydroxyhexanoyl-[acyl-carrier protein]. (3R)-3-Hydroxyhexanoyl-[acyl-carrier protein] + NADP+ <=> 3-Oxohexanoyl-[acp] + NADPH + H+ (R04953, EC 1.1.1.100). Catalysed by 3-oxoacyl-[acyl-carrier protein] reductase: fabG, G8D99_09290.
Step 7: (3R)-3-Hydroxyhexanoyl-[acyl-carrier protein] <=> trans-Hex-2-enoyl-[acp]. (3R)-3-Hydroxyhexanoyl-[acyl-carrier protein] <=> trans-Hex-2-enoyl-[acp] + H2O (R04954, EC 4.2.1.59). Catalysed by 3-hydroxyacyl-[acyl-carrier-protein] dehydratase: fabZ.
Step 8: trans-Hex-2-enoyl-[acp] <=> Hexanoyl-[acp]. Hexanoyl-[acp] + NAD+ <=> trans-Hex-2-enoyl-[acp] + NADH + H+ (R04955, EC 1.3.1.9). Catalysed by enoyl-[acyl-carrier protein] reductase I: G8D99_02360. Alternatively: Hexanoyl-[acp] + NADP+ <=> trans-Hex-2-enoyl-[acp] + NADPH + H+ (R04956, EC 1.3.1.10). Catalysed by enoyl-[acyl-carrier protein] reductase I: G8D99_02360.
Step 9: Hexanoyl-[acp] + Malonyl-[acyl-carrier protein] <=> 3-Oxooctanoyl-[acp]. Hexanoyl-[acp] + Malonyl-[acyl-carrier protein] <=> 3-Oxooctanoyl-[acp] + CO2 + Acyl-carrier protein (R04957, EC 2.3.1.41). Catalysed by 3-oxoacyl-[acyl-carrier-protein] synthase I: G8D99_11950.
Step 10: 3-Oxooctanoyl-[acp] <=> (3R)-3-Hydroxyoctanoyl-[acyl-carrier protein]. (3R)-3-Hydroxyoctanoyl-[acyl-carrier protein] + NADP+ <=> 3-Oxooctanoyl-[acp] + NADPH + H+ (R04536, EC 1.1.1.100). Catalysed by 3-oxoacyl-[acyl-carrier protein] reductase: fabG, G8D99_09290.
Step 11: (3R)-3-Hydroxyoctanoyl-[acyl-carrier protein] <=> trans-Oct-2-enoyl-[acp]. (3R)-3-Hydroxyoctanoyl-[acyl-carrier protein] <=> trans-Oct-2-enoyl-[acp] + H2O (R04537, EC 4.2.1.59). Catalysed by 3-hydroxyacyl-[acyl-carrier-protein] dehydratase: fabZ.
Step 12: trans-Oct-2-enoyl-[acp] <=> Octanoyl-[acp]. Octanoyl-[acp] + NAD+ <=> trans-Oct-2-enoyl-[acp] + NADH + H+ (R04958, EC 1.3.1.9). Catalysed by enoyl-[acyl-carrier protein] reductase I: G8D99_02360. Alternatively: Octanoyl-[acp] + NADP+ <=> trans-Oct-2-enoyl-[acp] + NADPH + H+ (R04959, EC 1.3.1.10). Catalysed by enoyl-[acyl-carrier protein] reductase I: G8D99_02360.
Step 13: Octanoyl-[acp] + Malonyl-[acyl-carrier protein] <=> 3-Oxodecanoyl-[acp]. Octanoyl-[acp] + Malonyl-[acyl-carrier protein] <=> 3-Oxodecanoyl-[acp] + CO2 + Acyl-carrier protein (R04960, EC 2.3.1.41). Catalysed by 3-oxoacyl-[acyl-carrier-protein] synthase I: G8D99_11950.
Step 14: 3-Oxodecanoyl-[acp] <=> (3R)-3-Hydroxydecanoyl-[acyl-carrier protein]. (3R)-3-Hydroxydecanoyl-[acyl-carrier protein] + NADP+ <=> 3-Oxodecanoyl-[acp] + NADPH (R04534, EC 1.1.1.100). Catalysed by 3-oxoacyl-[acyl-carrier protein] reductase: fabG, G8D99_09290.
Step 15: (3R)-3-Hydroxydecanoyl-[acyl-carrier protein] <=> trans-Dec-2-enoyl-[acp]. (3R)-3-Hydroxydecanoyl-[acyl-carrier protein] <=> trans-Dec-2-enoyl-[acp] + H2O (R04535, EC 4.2.1.59). Catalysed by 3-hydroxyacyl-[acyl-carrier-protein] dehydratase: fabZ.
Step 16: trans-Dec-2-enoyl-[acp] <=> Decanoyl-[acp]. Decanoyl-[acp] + NAD+ <=> trans-Dec-2-enoyl-[acp] + NADH + H+ (R04961, EC 1.3.1.9). Catalysed by enoyl-[acyl-carrier protein] reductase I: G8D99_02360. Alternatively: Decanoyl-[acp] + NADP+ <=> trans-Dec-2-enoyl-[acp] + NADPH + H+ (R04962, EC 1.3.1.10). Catalysed by enoyl-[acyl-carrier protein] reductase I: G8D99_02360.
Step 17: Decanoyl-[acp] + Malonyl-[acyl-carrier protein] <=> 3-Oxododecanoyl-[acp]. Decanoyl-[acp] + Malonyl-[acyl-carrier protein] <=> 3-Oxododecanoyl-[acp] + CO2 + Acyl-carrier protein (R04963, EC 2.3.1.41). Catalysed by 3-oxoacyl-[acyl-carrier-protein] synthase I: G8D99_11950.
Step 18: 3-Oxododecanoyl-[acp] <=> (3R)-3-Hydroxydodecanoyl-[acyl-carrier protein]. (3R)-3-Hydroxydodecanoyl-[acyl-carrier protein] + NADP+ <=> 3-Oxododecanoyl-[acp] + NADPH + H+ (R04964, EC 1.1.1.100). Catalysed by 3-oxoacyl-[acyl-carrier protein] reductase: fabG, G8D99_09290.
Step 19: (3R)-3-Hydroxydodecanoyl-[acyl-carrier protein] <=> trans-Dodec-2-enoyl-[acp]. (3R)-3-Hydroxydodecanoyl-[acyl-carrier protein] <=> trans-Dodec-2-enoyl-[acp] + H2O (R04965, EC 4.2.1.59). Catalysed by 3-hydroxyacyl-[acyl-carrier-protein] dehydratase: fabZ.
Step 20: trans-Dodec-2-enoyl-[acp] <=> Dodecanoyl-[acyl-carrier protein]. Dodecanoyl-[acyl-carrier protein] + NAD+ <=> trans-Dodec-2-enoyl-[acp] + NADH + H+ (R04724, EC 1.3.1.9). Catalysed by enoyl-[acyl-carrier protein] reductase I: G8D99_02360. Alternatively: Dodecanoyl-[acyl-carrier protein] + NADP+ <=> trans-Dodec-2-enoyl-[acp] + NADPH + H+ (R04725, EC 1.3.1.10). Catalysed by enoyl-[acyl-carrier protein] reductase I: G8D99_02360.
Step 21: Dodecanoyl-[acyl-carrier protein] + Malonyl-[acyl-carrier protein] <=> 3-Oxotetradecanoyl-[acp]. Dodecanoyl-[acyl-carrier protein] + Malonyl-[acyl-carrier protein] <=> 3-Oxotetradecanoyl-[acp] + CO2 + Acyl-carrier protein (R04726, EC 2.3.1.41). Catalysed by 3-oxoacyl-[acyl-carrier-protein] synthase I: G8D99_11950.
Step 22: 3-Oxotetradecanoyl-[acp] <=> (3R)-3-Hydroxytetradecanoyl-[acyl-carrier protein]. (3R)-3-Hydroxytetradecanoyl-[acyl-carrier protein] + NADP+ <=> 3-Oxotetradecanoyl-[acp] + NADPH + H+ (R04566, EC 1.1.1.100). Catalysed by 3-oxoacyl-[acyl-carrier protein] reductase: fabG, G8D99_09290.
Step 23: (3R)-3-Hydroxytetradecanoyl-[acyl-carrier protein] <=> trans-Tetradec-2-enoyl-[acp]. (3R)-3-Hydroxytetradecanoyl-[acyl-carrier protein] <=> trans-Tetradec-2-enoyl-[acp] + H2O (R04568, EC 4.2.1.59). Catalysed by 3-hydroxyacyl-[acyl-carrier-protein] dehydratase: fabZ.
Step 24: trans-Tetradec-2-enoyl-[acp] <=> Tetradecanoyl-[acp]. Tetradecanoyl-[acp] + NAD+ <=> trans-Tetradec-2-enoyl-[acp] + NADH + H+ (R04966, EC 1.3.1.9). Catalysed by enoyl-[acyl-carrier protein] reductase I: G8D99_02360. Alternatively: Tetradecanoyl-[acp] + NADP+ <=> trans-Tetradec-2-enoyl-[acp] + NADPH + H+ (R04967, EC 1.3.1.10). Catalysed by enoyl-[acyl-carrier protein] reductase I: G8D99_02360.
Step 25: Tetradecanoyl-[acp] + Malonyl-[acyl-carrier protein] <=> 3-Oxohexadecanoyl-[acp]. Tetradecanoyl-[acp] + Malonyl-[acyl-carrier protein] <=> 3-Oxohexadecanoyl-[acp] + CO2 + Acyl-carrier protein (R04968, EC 2.3.1.41). Catalysed by 3-oxoacyl-[acyl-carrier-protein] synthase I: G8D99_11950.
Step 26: 3-Oxohexadecanoyl-[acp] <=> (3R)-3-Hydroxypalmitoyl-[acyl-carrier protein]. (3R)-3-Hydroxypalmitoyl-[acyl-carrier protein] + NADP+ <=> 3-Oxohexadecanoyl-[acp] + NADPH + H+ (R04543, EC 1.1.1.100). Catalysed by 3-oxoacyl-[acyl-carrier protein] reductase: fabG, G8D99_09290.
Step 27: (3R)-3-Hydroxypalmitoyl-[acyl-carrier protein] <=> trans-Hexadec-2-enoyl-[acp]. (3R)-3-Hydroxypalmitoyl-[acyl-carrier protein] <=> trans-Hexadec-2-enoyl-[acp] + H2O (R04544, EC 4.2.1.59). Catalysed by 3-hydroxyacyl-[acyl-carrier-protein] dehydratase: fabZ.
Step 28: trans-Hexadec-2-enoyl-[acp] <=> Hexadecanoyl-[acp]. Hexadecanoyl-[acp] + NAD+ <=> trans-Hexadec-2-enoyl-[acp] + NADH + H+ (R04969, EC 1.3.1.9). Catalysed by enoyl-[acyl-carrier protein] reductase I: G8D99_02360. Alternatively: Hexadecanoyl-[acp] + NADP+ <=> trans-Hexadec-2-enoyl-[acp] + NADPH + H+ (R04970, EC 1.3.1.10). Catalysed by enoyl-[acyl-carrier protein] reductase I: G8D99_02360.

beta-Oxidation (module M00087, complete in this genome)
Step 1: Palmitoyl-CoA <=> trans-Hexadec-2-enoyl-CoA. Palmitoyl-CoA + FAD <=> trans-Hexadec-2-enoyl-CoA + FADH2 (R01279, EC 1.3.8.7, 1.3.8.8, 1.3.99.-). Catalysed by acyl-CoA dehydrogenase: G8D99_07270, G8D99_07640, G8D99_12490; long-chain-acyl-CoA dehydrogenase: G8D99_02005, G8D99_10465; acyl-CoA dehydrogenase: G8D99_04735.
Step 2: trans-Hexadec-2-enoyl-CoA <=> (S)-3-Hydroxyhexadecanoyl-CoA. (S)-3-Hydroxyhexadecanoyl-CoA <=> trans-Hexadec-2-enoyl-CoA + H2O (R04738, EC 4.2.1.17). Catalysed by enoyl-CoA hydratase: G8D99_06565, G8D99_08195, G8D99_08520; 3-hydroxyacyl-CoA dehydrogenase / enoyl-CoA hydratase / 3-hydroxybutyryl-CoA epimerase: G8D99_12335; 3-hydroxyacyl-CoA dehydrogenase / enoyl-CoA hydratase / 3-hydroxybutyryl-CoA epimerase / enoyl-CoA isomerase: fadB (G8D99_14055).
Step 3: (S)-3-Hydroxyhexadecanoyl-CoA <=> 3-Oxopalmitoyl-CoA. (S)-3-Hydroxyhexadecanoyl-CoA + NAD+ <=> 3-Oxopalmitoyl-CoA + NADH + H+ (R04737, EC 1.1.1.35). Catalysed by 3-hydroxyacyl-CoA dehydrogenase / enoyl-CoA hydratase / 3-hydroxybutyryl-CoA epimerase: G8D99_12335; 3-hydroxyacyl-CoA dehydrogenase / enoyl-CoA hydratase / 3-hydroxybutyryl-CoA epimerase / enoyl-CoA isomerase: fadB.
Step 4: 3-Oxopalmitoyl-CoA <=> Tetradecanoyl-CoA + Acetyl-CoA. Tetradecanoyl-CoA + Acetyl-CoA <=> CoA + 3-Oxopalmitoyl-CoA (R03991, EC 2.3.1.16). Catalysed by acetyl-CoA acyltransferase: fadA (G8D99_14060).
Step 5: Tetradecanoyl-CoA <=> trans-Tetradec-2-enoyl-CoA. Tetradecanoyl-CoA + FAD <=> trans-Tetradec-2-enoyl-CoA + FADH2 (R03990, EC 1.3.8.7, 1.3.8.8, 1.3.99.-). Catalysed by acyl-CoA dehydrogenase: G8D99_07270, G8D99_07640, G8D99_12490; long-chain-acyl-CoA dehydrogenase: G8D99_02005, G8D99_10465; acyl-CoA dehydrogenase: G8D99_04735.
Step 6: trans-Tetradec-2-enoyl-CoA <=> (S)-3-Hydroxytetradecanoyl-CoA. (S)-3-Hydroxytetradecanoyl-CoA <=> trans-Tetradec-2-enoyl-CoA + H2O (R04740, EC 4.2.1.17). Catalysed by enoyl-CoA hydratase: G8D99_06565, G8D99_08195, G8D99_08520; 3-hydroxyacyl-CoA dehydrogenase / enoyl-CoA hydratase / 3-hydroxybutyryl-CoA epimerase: G8D99_12335; 3-hydroxyacyl-CoA dehydrogenase / enoyl-CoA hydratase / 3-hydroxybutyryl-CoA epimerase / enoyl-CoA isomerase: fadB.
Step 7: (S)-3-Hydroxytetradecanoyl-CoA <=> 3-Oxotetradecanoyl-CoA. (S)-3-Hydroxytetradecanoyl-CoA + NAD+ <=> 3-Oxotetradecanoyl-CoA + NADH (R04739, EC 1.1.1.35). Catalysed by 3-hydroxyacyl-CoA dehydrogenase / enoyl-CoA hydratase / 3-hydroxybutyryl-CoA epimerase: G8D99_12335; 3-hydroxyacyl-CoA dehydrogenase / enoyl-CoA hydratase / 3-hydroxybutyryl-CoA epimerase / enoyl-CoA isomerase: fadB.
Step 8: 3-Oxotetradecanoyl-CoA <=> Lauroyl-CoA + Acetyl-CoA. Lauroyl-CoA + Acetyl-CoA <=> CoA + 3-Oxotetradecanoyl-CoA (R03858, EC 2.3.1.16). Catalysed by acetyl-CoA acyltransferase: fadA.
Step 9: Lauroyl-CoA <=> 2-trans-Dodecenoyl-CoA. Lauroyl-CoA + FAD <=> 2-trans-Dodecenoyl-CoA + FADH2 (R03857, EC 1.3.8.7, 1.3.8.8, 1.3.99.-). Catalysed by acyl-CoA dehydrogenase: G8D99_07270, G8D99_07640, G8D99_12490; long-chain-acyl-CoA dehydrogenase: G8D99_02005, G8D99_10465; acyl-CoA dehydrogenase: G8D99_04735.
Step 10: 2-trans-Dodecenoyl-CoA <=> (S)-3-Hydroxydodecanoyl-CoA. (S)-3-Hydroxydodecanoyl-CoA <=> 2-trans-Dodecenoyl-CoA + H2O (R04170, EC 4.2.1.17). Catalysed by enoyl-CoA hydratase: G8D99_06565, G8D99_08195, G8D99_08520; 3-hydroxyacyl-CoA dehydrogenase / enoyl-CoA hydratase / 3-hydroxybutyryl-CoA epimerase: G8D99_12335; 3-hydroxyacyl-CoA dehydrogenase / enoyl-CoA hydratase / 3-hydroxybutyryl-CoA epimerase / enoyl-CoA isomerase: fadB.
Step 11: (S)-3-Hydroxydodecanoyl-CoA <=> 3-Oxododecanoyl-CoA. (S)-3-Hydroxydodecanoyl-CoA + NAD+ <=> 3-Oxododecanoyl-CoA + NADH + H+ (R04741, EC 1.1.1.35). Catalysed by 3-hydroxyacyl-CoA dehydrogenase / enoyl-CoA hydratase / 3-hydroxybutyryl-CoA epimerase: G8D99_12335; 3-hydroxyacyl-CoA dehydrogenase / enoyl-CoA hydratase / 3-hydroxybutyryl-CoA epimerase / enoyl-CoA isomerase: fadB.
Step 12: 3-Oxododecanoyl-CoA <=> Decanoyl-CoA + Acetyl-CoA. Decanoyl-CoA + Acetyl-CoA <=> CoA + 3-Oxododecanoyl-CoA (R04742, EC 2.3.1.16). Catalysed by acetyl-CoA acyltransferase: fadA.
Step 13: Decanoyl-CoA <=> trans-Dec-2-enoyl-CoA. Decanoyl-CoA + FAD <=> trans-Dec-2-enoyl-CoA + FADH2 (R04754, EC 1.3.8.7, 1.3.8.8, 1.3.99.-). Catalysed by acyl-CoA dehydrogenase: G8D99_07270, G8D99_07640, G8D99_12490; long-chain-acyl-CoA dehydrogenase: G8D99_02005, G8D99_10465; acyl-CoA dehydrogenase: G8D99_04735.
Step 14: trans-Dec-2-enoyl-CoA <=> (S)-Hydroxydecanoyl-CoA. (S)-Hydroxydecanoyl-CoA <=> trans-Dec-2-enoyl-CoA + H2O (R04744, EC 4.2.1.17). Catalysed by enoyl-CoA hydratase: G8D99_06565, G8D99_08195, G8D99_08520; 3-hydroxyacyl-CoA dehydrogenase / enoyl-CoA hydratase / 3-hydroxybutyryl-CoA epimerase: G8D99_12335; 3-hydroxyacyl-CoA dehydrogenase / enoyl-CoA hydratase / 3-hydroxybutyryl-CoA epimerase / enoyl-CoA isomerase: fadB.
Step 15: (S)-Hydroxydecanoyl-CoA <=> 3-Oxodecanoyl-CoA. Reaction R04743. No gene is listed for this step.
Step 16: 3-Oxodecanoyl-CoA <=> Octanoyl-CoA + Acetyl-CoA. Octanoyl-CoA + Acetyl-CoA <=> CoA + 3-Oxodecanoyl-CoA (R03778, EC 2.3.1.16). Catalysed by acetyl-CoA acyltransferase: fadA.
Step 17: Octanoyl-CoA <=> trans-Oct-2-enoyl-CoA. Octanoyl-CoA + FAD <=> trans-Oct-2-enoyl-CoA + FADH2 (R03777, EC 1.3.8.7, 1.3.8.8, 1.3.99.-). Catalysed by acyl-CoA dehydrogenase: G8D99_07270, G8D99_07640, G8D99_12490; long-chain-acyl-CoA dehydrogenase: G8D99_02005, G8D99_10465; acyl-CoA dehydrogenase: G8D99_04735.
Step 18: trans-Oct-2-enoyl-CoA <=> (S)-3-Hydroxyoctanoyl-CoA. (S)-3-Hydroxyoctanoyl-CoA <=> trans-Oct-2-enoyl-CoA + H2O (R04746, EC 4.2.1.17). Catalysed by enoyl-CoA hydratase: G8D99_06565, G8D99_08195, G8D99_08520; 3-hydroxyacyl-CoA dehydrogenase / enoyl-CoA hydratase / 3-hydroxybutyryl-CoA epimerase: G8D99_12335; 3-hydroxyacyl-CoA dehydrogenase / enoyl-CoA hydratase / 3-hydroxybutyryl-CoA epimerase / enoyl-CoA isomerase: fadB.
Step 19: (S)-3-Hydroxyoctanoyl-CoA <=> 3-Oxooctanoyl-CoA. (S)-3-Hydroxyoctanoyl-CoA + NAD+ <=> 3-Oxooctanoyl-CoA + NADH + H+ (R04745, EC 1.1.1.35). Catalysed by 3-hydroxyacyl-CoA dehydrogenase / enoyl-CoA hydratase / 3-hydroxybutyryl-CoA epimerase: G8D99_12335; 3-hydroxyacyl-CoA dehydrogenase / enoyl-CoA hydratase / 3-hydroxybutyryl-CoA epimerase / enoyl-CoA isomerase: fadB.
Step 20: 3-Oxooctanoyl-CoA <=> Hexanoyl-CoA + Acetyl-CoA. Hexanoyl-CoA + Acetyl-CoA <=> CoA + 3-Oxooctanoyl-CoA (R04747, EC 2.3.1.16). Catalysed by acetyl-CoA acyltransferase: fadA.
Step 21: Hexanoyl-CoA <=> trans-Hex-2-enoyl-CoA. Hexanoyl-CoA + FAD <=> trans-Hex-2-enoyl-CoA + FADH2 (R04751, EC 1.3.8.1, 1.3.8.7, 1.3.8.8, 1.3.99.-). Catalysed by butyryl-CoA dehydrogenase: G8D99_06560; acyl-CoA dehydrogenase: G8D99_07270, G8D99_07640, G8D99_12490; long-chain-acyl-CoA dehydrogenase: G8D99_02005, G8D99_10465; acyl-CoA dehydrogenase: G8D99_04735.
Step 22: trans-Hex-2-enoyl-CoA <=> (S)-Hydroxyhexanoyl-CoA. (S)-Hydroxyhexanoyl-CoA <=> trans-Hex-2-enoyl-CoA + H2O (R04749, EC 4.2.1.17). Catalysed by enoyl-CoA hydratase: G8D99_06565, G8D99_08195, G8D99_08520; 3-hydroxyacyl-CoA dehydrogenase / enoyl-CoA hydratase / 3-hydroxybutyryl-CoA epimerase: G8D99_12335; 3-hydroxyacyl-CoA dehydrogenase / enoyl-CoA hydratase / 3-hydroxybutyryl-CoA epimerase / enoyl-CoA isomerase: fadB.
Step 23: (S)-Hydroxyhexanoyl-CoA <=> 3-Oxohexanoyl-CoA. (S)-Hydroxyhexanoyl-CoA + NAD+ <=> 3-Oxohexanoyl-CoA + NADH + H+ (R04748, EC 1.1.1.35). Catalysed by 3-hydroxyacyl-CoA dehydrogenase / enoyl-CoA hydratase / 3-hydroxybutyryl-CoA epimerase: G8D99_12335; 3-hydroxyacyl-CoA dehydrogenase / enoyl-CoA hydratase / 3-hydroxybutyryl-CoA epimerase / enoyl-CoA isomerase: fadB.
Step 24: 3-Oxohexanoyl-CoA <=> Butanoyl-CoA + Acetyl-CoA. Acetyl-CoA + Butanoyl-CoA <=> CoA + 3-Oxohexanoyl-CoA (R01177, EC 2.3.1.16, 2.3.1.9). Catalysed by acetyl-CoA C-acetyltransferase: G8D99_02790, G8D99_08660, G8D99_09295, G8D99_12330; acetyl-CoA acyltransferase: fadA.
Step 25: Butanoyl-CoA <=> Crotonoyl-CoA. Butanoyl-CoA + FAD <=> FADH2 + Crotonoyl-CoA (R01175, EC 1.3.8.1, 1.3.8.7, 1.3.99.-). Catalysed by butyryl-CoA dehydrogenase: G8D99_06560; acyl-CoA dehydrogenase: G8D99_07270, G8D99_07640, G8D99_12490; acyl-CoA dehydrogenase: G8D99_04735.
Step 26: Crotonoyl-CoA <=> (S)-3-Hydroxybutanoyl-CoA. (S)-3-Hydroxybutanoyl-CoA <=> Crotonoyl-CoA + H2O (R03026, EC 4.2.1.17). Catalysed by enoyl-CoA hydratase: G8D99_06565, G8D99_08195, G8D99_08520; 3-hydroxyacyl-CoA dehydrogenase / enoyl-CoA hydratase / 3-hydroxybutyryl-CoA epimerase: G8D99_12335; 3-hydroxyacyl-CoA dehydrogenase / enoyl-CoA hydratase / 3-hydroxybutyryl-CoA epimerase / enoyl-CoA isomerase: fadB.
Step 27: (S)-3-Hydroxybutanoyl-CoA <=> Acetoacetyl-CoA. (S)-3-Hydroxybutanoyl-CoA + NAD+ <=> Acetoacetyl-CoA + NADH + H+ (R01975, EC 1.1.1.35). Catalysed by 3-hydroxyacyl-CoA dehydrogenase / enoyl-CoA hydratase / 3-hydroxybutyryl-CoA epimerase: G8D99_12335; 3-hydroxyacyl-CoA dehydrogenase / enoyl-CoA hydratase / 3-hydroxybutyryl-CoA epimerase / enoyl-CoA isomerase: fadB.
Step 28: Acetoacetyl-CoA <=> Acetyl-CoA. 2 Acetyl-CoA <=> CoA + Acetoacetyl-CoA (R00238, EC 2.3.1.16, 2.3.1.9). Catalysed by acetyl-CoA C-acetyltransferase: G8D99_02790, G8D99_08660, G8D99_09295, G8D99_12330; acetyl-CoA acyltransferase: fadA.

Citrate cycle (TCA cycle, Krebs cycle) (module M00009, complete in this genome)
Step 1: Acetyl-CoA + Oxaloacetate <=> Citrate. Citrate + CoA <=> Acetyl-CoA + H2O + Oxaloacetate (R00351, EC 2.3.3.1, 2.3.3.5). Catalysed by citrate synthase: gltA (G8D99_11060); 2-methylcitrate synthase: prpC (G8D99_07030).
Step 2: Citrate <=> Isocitrate. Citrate <=> cis-Aconitate + H2O (R01325, EC 4.2.1.3). Catalysed by aconitate hydratase 2 / 2-methylisocitrate dehydratase: G8D99_05860. Then: Isocitrate <=> cis-Aconitate + H2O (R01900, EC 4.2.1.3). Catalysed by aconitate hydratase 2 / 2-methylisocitrate dehydratase: G8D99_05860. Alternatively: Citrate <=> Isocitrate (R01324, EC 4.2.1.3). Catalysed by aconitate hydratase 2 / 2-methylisocitrate dehydratase: G8D99_05860.
Step 3: Isocitrate <=> 2-Oxoglutarate. Isocitrate + NADP+ <=> Oxalosuccinate + NADPH + H+ (R01899, EC 1.1.1.42). Catalysed by isocitrate dehydrogenase: G8D99_05140, icd (G8D99_10365). Then: Oxalosuccinate <=> 2-Oxoglutarate + CO2 (R00268, EC 1.1.1.42). Catalysed by isocitrate dehydrogenase: G8D99_05140, icd. Alternatively: Isocitrate + NADP+ <=> 2-Oxoglutarate + CO2 + NADPH + H+ (R00267, EC 1.1.1.42). Catalysed by isocitrate dehydrogenase: G8D99_05140, icd.
Step 4: 2-Oxoglutarate + Enzyme N6-(lipoyl)lysine => [Dihydrolipoyllysine-residue succinyltransferase] S-succinyldihydrolipoyllysine. 2-Oxoglutarate + Thiamin diphosphate <=> 3-Carboxy-1-hydroxypropyl-ThPP + CO2 (R00621, EC 1.2.4.2). Catalysed by 2-oxoglutarate dehydrogenase E1 component: G8D99_11035. Then: 3-Carboxy-1-hydroxypropyl-ThPP + Enzyme N6-(lipoyl)lysine <=> [Dihydrolipoyllysine-residue succinyltransferase] S-succinyldihydrolipoyllysine + Thiamin diphosphate (R03316, EC 1.2.4.2). Catalysed by 2-oxoglutarate dehydrogenase E1 component: G8D99_11035. Alternatively: 2-Oxoglutarate + Enzyme N6-(lipoyl)lysine <=> [Dihydrolipoyllysine-residue succinyltransferase] S-succinyldihydrolipoyllysine + CO2 (R01700, EC 1.2.4.2). Catalysed by 2-oxoglutarate dehydrogenase E1 component: G8D99_11035.
Step 5: [Dihydrolipoyllysine-residue succinyltransferase] S-succinyldihydrolipoyllysine => Succinyl-CoA + Enzyme N6-(dihydrolipoyl)lysine. Succinyl-CoA + Enzyme N6-(dihydrolipoyl)lysine <=> CoA + [Dihydrolipoyllysine-residue succinyltransferase] S-succinyldihydrolipoyllysine (R02570, EC 2.3.1.61). Catalysed by 2-oxoglutarate dehydrogenase E2 component (dihydrolipoamide succinyltransferase): odhB (G8D99_11030).
Step 6: Enzyme N6-(dihydrolipoyl)lysine <=> Enzyme N6-(lipoyl)lysine. Enzyme N6-(dihydrolipoyl)lysine + NAD+ <=> Enzyme N6-(lipoyl)lysine + NADH + H+ (R07618, EC 1.8.1.4). Catalysed by dihydrolipoyl dehydrogenase: G8D99_02230, lpdA (G8D99_11025).
Step 7: Succinyl-CoA <=> Succinate. ATP + Succinate + CoA <=> ADP + Orthophosphate + Succinyl-CoA (R00405, EC 6.2.1.5). Catalysed by succinyl-CoA synthetase alpha subunit: sucD (G8D99_11015); succinyl-CoA synthetase beta subunit: sucC (G8D99_11020). Alternatively: Succinyl-CoA + Acetate <=> Acetyl-CoA + Succinate (R10343, EC 2.8.3.18). Catalysed by succinyl-CoA:acetate CoA-transferase: G8D99_01185, G8D99_08655.
Step 8: Succinate <=> Fumarate. Quinone + Succinate <=> Hydroquinone + Fumarate (R02164, EC 1.3.5.1). Catalysed by succinate dehydrogenase flavoprotein subunit: G8D99_11045; succinate dehydrogenase iron-sulfur subunit: G8D99_11040; succinate dehydrogenase cytochrome b subunit: sdhC (G8D99_11055); succinate dehydrogenase membrane anchor subunit: sdhD (G8D99_11050).
Step 9: Fumarate <=> (S)-Malate. (S)-Malate <=> Fumarate + H2O (R01082, EC 4.2.1.2). Catalysed by fumarate hydratase, class I: G8D99_12915; fumarate hydratase, class II: fumC (G8D99_07595).
Step 10: (S)-Malate <=> Oxaloacetate. (S)-Malate + NAD+ <=> Oxaloacetate + NADH + H+ (R00342, EC 1.1.1.37). Catalysed by malate dehydrogenase: G8D99_02165.

De novo purine biosynthesis, PRPP + glutamine => IMP (module M00048, complete in this genome)
Step 1: 5-Phospho-alpha-D-ribose 1-diphosphate + L-Glutamine <=> 5-Phosphoribosylamine. 5-Phosphoribosylamine + Diphosphate + L-Glutamate <=> L-Glutamine + 5-Phospho-alpha-D-ribose 1-diphosphate + H2O (R01072, EC 2.4.2.14). Catalysed by amidophosphoribosyltransferase: purF (G8D99_05425).
Step 2: 5-Phosphoribosylamine <=> 5'-Phosphoribosylglycinamide. ATP + 5-Phosphoribosylamine + Glycine <=> ADP + Orthophosphate + 5'-Phosphoribosylglycinamide (R04144, EC 6.3.4.13). Catalysed by phosphoribosylamine---glycine ligase: purD (G8D99_05600).
Step 3: 5'-Phosphoribosylglycinamide <=> 5'-Phosphoribosyl-N-formylglycinamide. 10-Formyltetrahydrofolate + 5'-Phosphoribosylglycinamide <=> Tetrahydrofolate + 5'-Phosphoribosyl-N-formylglycinamide (R04325, EC 2.1.2.2). Catalysed by phosphoribosylglycinamide formyltransferase 1: G8D99_10625. Alternatively: Formate + ATP + 5'-Phosphoribosylglycinamide <=> ADP + Orthophosphate + 5'-Phosphoribosyl-N-formylglycinamide (R06974, EC 6.3.1.21). Catalysed by phosphoribosylglycinamide formyltransferase 2: purT (G8D99_06120).
Step 4: 5'-Phosphoribosyl-N-formylglycinamide <=> 2-(Formamido)-N1-(5'-phosphoribosyl)acetamidine. ATP + 5'-Phosphoribosyl-N-formylglycinamide + L-Glutamine + H2O <=> ADP + Orthophosphate + 2-(Formamido)-N1-(5'-phosphoribosyl)acetamidine + L-Glutamate (R04463, EC 6.3.5.3). Catalysed by phosphoribosylformylglycinamidine synthase: purL (G8D99_10175).
Step 5: 2-(Formamido)-N1-(5'-phosphoribosyl)acetamidine <=> Aminoimidazole ribotide. ATP + 2-(Formamido)-N1-(5'-phosphoribosyl)acetamidine <=> ADP + Orthophosphate + Aminoimidazole ribotide (R04208, EC 6.3.3.1). Catalysed by phosphoribosylformylglycinamidine cyclo-ligase: purM (G8D99_10620).
Step 6: Aminoimidazole ribotide <=> 5-Carboxyamino-1-(5-phospho-D-ribosyl)imidazole. ATP + Aminoimidazole ribotide + HCO3- <=> ADP + Orthophosphate + 5-Carboxyamino-1-(5-phospho-D-ribosyl)imidazole (R07404, EC 6.3.4.18). Catalysed by 5-(carboxyamino)imidazole ribonucleotide synthase: G8D99_15400.
Step 7: 5-Carboxyamino-1-(5-phospho-D-ribosyl)imidazole <=> 1-(5-Phospho-D-ribosyl)-5-amino-4-imidazolecarboxylate (R07405, EC 5.4.99.18). Catalysed by 5-(carboxyamino)imidazole ribonucleotide mutase: purE (G8D99_15405).
Step 8: 1-(5-Phospho-D-ribosyl)-5-amino-4-imidazolecarboxylate <=> 1-(5'-Phosphoribosyl)-5-amino-4-(N-succinocarboxamide)-imidazole. ATP + 1-(5-Phospho-D-ribosyl)-5-amino-4-imidazolecarboxylate + L-Aspartate <=> ADP + Orthophosphate + 1-(5'-Phosphoribosyl)-5-amino-4-(N-succinocarboxamide)-imidazole (R04591, EC 6.3.2.6). Catalysed by phosphoribosylaminoimidazole-succinocarboxamide synthase: purC (G8D99_00380).
Step 9: 1-(5'-Phosphoribosyl)-5-amino-4-(N-succinocarboxamide)-imidazole <=> 1-(5'-Phosphoribosyl)-5-amino-4-imidazolecarboxamide. 1-(5'-Phosphoribosyl)-5-amino-4-(N-succinocarboxamide)-imidazole <=> Fumarate + 1-(5'-Phosphoribosyl)-5-amino-4-imidazolecarboxamide (R04559, EC 4.3.2.2). Catalysed by adenylosuccinate lyase: purB (G8D99_04985).
Step 10: 1-(5'-Phosphoribosyl)-5-amino-4-imidazolecarboxamide <=> 1-(5'-Phosphoribosyl)-5-formamido-4-imidazolecarboxamide. 10-Formyltetrahydrofolate + 1-(5'-Phosphoribosyl)-5-amino-4-imidazolecarboxamide <=> Tetrahydrofolate + 1-(5'-Phosphoribosyl)-5-formamido-4-imidazolecarboxamide (R04560, EC 2.1.2.3). Catalysed by phosphoribosylaminoimidazolecarboxamide formyltransferase / IMP cyclohydrolase: purH (G8D99_05605).
Step 11: 1-(5'-Phosphoribosyl)-5-formamido-4-imidazolecarboxamide <=> IMP. IMP + H2O <=> 1-(5'-Phosphoribosyl)-5-formamido-4-imidazolecarboxamide (R01127, EC 3.5.4.10). Catalysed by phosphoribosylaminoimidazolecarboxamide formyltransferase / IMP cyclohydrolase: purH.

Valine/isoleucine biosynthesis, pyruvate => valine / 2-oxobutanoate => isoleucine (module M00019, complete in this genome)
Step 1: Pyruvate <=> (S)-2-Acetolactate. (S)-2-Acetolactate + CO2 <=> 2 Pyruvate (R00226, EC 2.2.1.6). Catalysed by acetolactate synthase I/II/III large subunit: G8D99_02450; acetolactate synthase I/III small subunit: ilvN (G8D99_02455).
Step 2: (S)-2-Acetolactate <=> 3-Hydroxy-3-methyl-2-oxobutanoic acid (R05071, EC 1.1.1.86). Catalysed by ketol-acid reductoisomerase: ilvC (G8D99_02460).
Step 3: 3-Hydroxy-3-methyl-2-oxobutanoic acid => (R)-2,3-Dihydroxy-3-methylbutanoate. (R)-2,3-Dihydroxy-3-methylbutanoate + NADP+ <=> 3-Hydroxy-3-methyl-2-oxobutanoic acid + NADPH + H+ (R04440, EC 1.1.1.86). Catalysed by ketol-acid reductoisomerase: ilvC.
* Alternative to steps 2-3: (S)-2-Acetolactate => (R)-2,3-Dihydroxy-3-methylbutanoate. (R)-2,3-Dihydroxy-3-methylbutanoate + NADP+ <=> (S)-2-Acetolactate + NADPH + H+ (R04439, EC 1.1.1.86). Catalysed by ketol-acid reductoisomerase: ilvC.
Step 4: (R)-2,3-Dihydroxy-3-methylbutanoate <=> 3-Methyl-2-oxobutanoic acid. (R)-2,3-Dihydroxy-3-methylbutanoate <=> 3-Methyl-2-oxobutanoic acid + H2O (R04441, EC 4.2.1.9). Catalysed by dihydroxy-acid dehydratase: ilvD (G8D99_15280).
Step 5: 3-Methyl-2-oxobutanoic acid <=> L-Valine. L-Valine + 2-Oxoglutarate <=> 3-Methyl-2-oxobutanoic acid + L-Glutamate (R01214, EC 2.6.1.42). Catalysed by branched-chain amino acid aminotransferase: G8D99_02595.
Step 6: New starting compound: 2-Oxobutanoate <=> (S)-2-Aceto-2-hydroxybutanoate. Pyruvate + 2-Oxobutanoate <=> (S)-2-Aceto-2-hydroxybutanoate + CO2 (R08648, EC 2.2.1.6). Catalysed by acetolactate synthase I/II/III large subunit: G8D99_02450; acetolactate synthase I/III small subunit: ilvN.
Step 7: (S)-2-Aceto-2-hydroxybutanoate <=> (R)-3-Hydroxy-3-methyl-2-oxopentanoate (R05069, EC 1.1.1.86). Catalysed by ketol-acid reductoisomerase: ilvC.
Step 8: (R)-3-Hydroxy-3-methyl-2-oxopentanoate => (R)-2,3-Dihydroxy-3-methylpentanoate. (R)-2,3-Dihydroxy-3-methylpentanoate + NADP+ <=> (R)-3-Hydroxy-3-methyl-2-oxopentanoate + NADPH + H+ (R05068, EC 1.1.1.86). Catalysed by ketol-acid reductoisomerase: ilvC.
Step 9: (R)-2,3-Dihydroxy-3-methylpentanoate <=> (S)-3-Methyl-2-oxopentanoic acid. (R)-2,3-Dihydroxy-3-methylpentanoate <=> (S)-3-Methyl-2-oxopentanoic acid + H2O (R05070, EC 4.2.1.9). Catalysed by dihydroxy-acid dehydratase: ilvD.
Step 10: (S)-3-Methyl-2-oxopentanoic acid <=> L-Isoleucine. L-Isoleucine + 2-Oxoglutarate <=> (S)-3-Methyl-2-oxopentanoic acid + L-Glutamate (R02199, EC 2.6.1.42). Catalysed by branched-chain amino acid aminotransferase: G8D99_02595.

Histidine biosynthesis, PRPP => histidine (module M00026, complete in this genome)
Step 1: 5-Phospho-alpha-D-ribose 1-diphosphate <=> 1-(5-Phospho-D-ribosyl)-ATP. 1-(5-Phospho-D-ribosyl)-ATP + Diphosphate <=> ATP + 5-Phospho-alpha-D-ribose 1-diphosphate (R01071, EC 2.4.2.17). Catalysed by ATP phosphoribosyltransferase: G8D99_12120; ATP phosphoribosyltransferase regulatory subunit: G8D99_05235.
Step 2: 1-(5-Phospho-D-ribosyl)-ATP <=> Phosphoribosyl-AMP. 1-(5-Phospho-D-ribosyl)-ATP + H2O <=> Phosphoribosyl-AMP + Diphosphate (R04035, EC 3.6.1.31). Catalysed by phosphoribosyl-AMP cyclohydrolase / phosphoribosyl-ATP pyrophosphohydrolase: G8D99_01420.
Step 3: Phosphoribosyl-AMP <=> 5-(5-Phospho-D-ribosylaminoformimino)-1-(5-phosphoribosyl)-imidazole-4-carboxamide. Phosphoribosyl-AMP + H2O <=> 5-(5-Phospho-D-ribosylaminoformimino)-1-(5-phosphoribosyl)-imidazole-4-carboxamide (R04037, EC 3.5.4.19). Catalysed by phosphoribosyl-AMP cyclohydrolase / phosphoribosyl-ATP pyrophosphohydrolase: G8D99_01420.
Step 4: 5-(5-Phospho-D-ribosylaminoformimino)-1-(5-phosphoribosyl)-imidazole-4-carboxamide <=> N-(5'-Phospho-D-1'-ribulosylformimino)-5-amino-1-(5''-phospho-D-ribosyl)-4-imidazolecarboxamide (R04640, EC 5.3.1.16). Catalysed by phosphoribosylformimino-5-aminoimidazole carboxamide ribotide isomerase: hisA (G8D99_01125).
